Ascorbate and aldarate metabolism in Enterococcus faecium E1071
Subsystem of AGORA2 Enterococcus faecium E1071, a genome-scale metabolic model of Enterococcus faecium E1071, version 2.01. It holds 3 reactions and 6 genes.

- L-ascorbate-6-phosphate + H2O => 3-keto-L-gulonate-6-phosphate + H+ in the cytosol. L-ascorbate 6-phosphate lactonase (EC 3.1.1.-), encoded by EFME1071_RS12915. MetaNetX MNXR68413.
- D-Galactarate => 5-Dehydro-4-deoxy-D-glucarate + H2O in the cytosol. galactarate dehydratase (EC 4.2.1.42), encoded by WP_002294532.1 or WP_002295422.1 or EFME1071_RS08490 or EFME1071_RS13440. MetaNetX MNXR2498.
- L-gulono-1,4-lactone + H2O <=> L-gulonate + H+ in the cytosol. L-Gulono-1,4-lactone lactonohydrolase, encoded by pth.